KBase model GCF_001050115.1: Fructose and mannose metabolism
Organism: Bacillus smithii
5 reactions and 5 genes.
The model file names no subsystems; reactions are grouped by the subsystem or pathway that their identifiers have in BiGG, VMH, KEGG or MetaCyc, so a group may be only a fragment of its pathway.

- ATP + D-fructose-1-phosphate ⇌ ADP + H+ + D-fructose-1,6-bisphosphate in the cytosol. ATP:D-fructose-1-phosphate 6-phosphotransferase (EC 2.7.1.56), encoded by pfkB [BSM4216_RS03000].
- D-fructose-1-phosphate ⇌ Glycerone-phosphate + D-Glyceraldehyde in the cytosol. D-Fructose 1-phosphate D-glyceraldehyde-3-phosphate-lyase (EC 4.1.2.13), encoded by BSM4216_RS15125.
- L-Rhamnulose 1-phosphate ⇌ Glycerone-phosphate + L-Lactaldehyde in the cytosol. L-Rhamnulose-1-phosphate lactaldehyde-lyase (EC 4.1.2.19), encoded by rhaD [BSM4216_RS01435].
- L-Rhamnose ⇌ L-Rhamnulose in the cytosol. L-Rhamnose ketol-isomerase (EC 5.3.1.14), encoded by rhaA [BSM4216_RS01430].
- ATP + L-Rhamnulose ⇌ ADP + H+ + L-Rhamnulose 1-phosphate in the cytosol. ATP:L-rhamnulose 1-phosphotransferase (EC 2.7.1.5), encoded by rhaB [BSM4216_RS01425].